One subsystem of AGORA2 Citrobacter freundii 4 7 47CFAA, a genome-scale metabolic model of Citrobacter freundii 4 7 47CFAA, version 2.01: 13 reactions and 9 genes.

1. N-Acetyl-D-galactosaminyl-(N-acetylneuraminyl)-D-galactosyl-D-glucosylceramide Hydrolase
   N-Acetyl-D-galactosaminyl-1,4-beta-N-acetylneuraminyl-2,3-alpha-D- galactosyl-1,4-beta-D-glucosylceramide + Water <-> N-acetylneuraminate + GA2  (cytosol)
   Genes: HMPREF9428_RS19150 or WP_003834471.1

2. (N-Acetylneuraminyl)-D-galactosyl-D-glucosylceramide hydrolase
   beta-D-Galactosyl-1,4-beta-D-glucosylceramide + N-acetylneuraminate <-> alpha-N-acetylneuraminosyl-(2->3)-beta-D-galactosyl-(1->4)-beta-D-glucosylceramide(1-) + Water  (cytosol)
   Genes: WP_003834471.1 or HMPREF9428_RS19150

3. beta-D-Galactosyl-1,4-beta-D-glucosylceramide galactohydrolase
   beta-D-Galactosyl-1,4-beta-D-glucosylceramide + Water <-> D-Galactose + D-glucosyl-N-acylsphingosine  (cytosol)
   Genes: HMPREF9428_RS11550

4. beta-D-Galactosyl-1,4-beta-D-glucosylceramide galactohydrolase
   beta-D-Galactosyl-1,4-beta-D-glucosylceramide + Water <-> beta D-Galactose + D-glucosyl-N-acylsphingosine  (cytosol)
   Genes: HMPREF9428_RS11550

5. Phosphatidate Phosphatase, EC 3.1.3.4
   ceramide 1-phosphate(2-) + Water -> N-acylsphingosine + hydrogenphosphate  (cytosol)
   Genes: WP_003833895.1

6. Sphingomyelin Synthase (Homo Sapiens)
   N-acylsphingosine + Phosphatidylcholine -> diglyceride + sphingomyelin betaine  (cytosol)
   Genes: WP_003834699.1
   MetaNetX MNXR104453

7. Sphingomyelin Phosphodiesterase, EC 3.1.4.12
   Water + sphingomyelin betaine -> choline phosphate(1-) + N-acylsphingosine + proton  (cytosol)
   Genes: HMPREF9428_RS13080 or WP_032934233.1

8. S-Adenosyl-L-Methionine:Phosphodimethylethanolamine N-Methyltransferase, EC 2.1.1.103
   Phosphodimethylethanolamine + S-Adenosyl-L-methionine <-> S-Adenosyl-L-homocysteine + choline phosphate(1-)  (cytosol)
   Genes: WP_003828975.1
   KEGG R06869; MetaNetX MNXR105386

9. S-Adenosyl-L-Methionine:Methylethanolamine Phosphate N-Methyltransferase, EC 2.1.1.103
   N-methylethanolaminium phosphate(1-) + S-Adenosyl-L-methionine <-> Phosphodimethylethanolamine + S-Adenosyl-L-homocysteine + 2 proton  (cytosol)
   Genes: WP_003828975.1
   KEGG R06868; MetaNetX MNXR105385

10. Phosphatidate Phosphatase, EC 3.1.3.4
   Water + sphingosine 1-phosphate(1-) -> hydrogenphosphate + sphingosine(1+)  (cytosol)
   Genes: WP_003833895.1

11. Sialidase, Cytosol (Neu2)
   N-acetylneuraminosyl-D-galactosyl-N-acetyl-D-galactosaminyl-(N-acetylneuraminosyl)-D-galactosyl-D-glucosylceramide dianion + Water -> N-acetylneuraminate + ganglioside GM1  (cytosol)
   Genes: HMPREF9428_RS19150 or WP_003834471.1

12. Serine C-Palmitoyltransferase, EC 2.3.1.50
   proton + Palmitoyl-CoA (n-C16:0CoA) + L-serine -> (2S)-1-hydroxy-3-oxooctadecan-2-aminium + Carbon dioxide + Coenzyme A  (cytosol)
   Genes: WP_003825148.1
   KEGG R01281; MetaNetX MNXR104347

13. 3-Sn-Phosphatidate Phosphohydrolase Sphingolipid Metabolism, EC 3.1.3.4
   Water + (2S,3R)-2-azaniumyl-3-hydroxyoctadecyl phosphate -> hydrogenphosphate + sphinganine(1+)  (cytosol)
   Genes: WP_003833895.1

Genes: HMPREF9428_RS19150, WP_003834471.1, HMPREF9428_RS11550, WP_003833895.1, HMPREF9428_RS13080, WP_032934233.1, WP_003825148.1, WP_003834699.1, WP_003828975.1

Subsystem: Sphingolipid metabolism